One subsystem of Leptolyngbya_sp.O-77 (paromita98/RECONSTRUCTION-OF-GENOME-SCALE-METABOLIC-MODEL), a genome-scale metabolic model of an organism or community that the file does not name: 27 reactions and 3 genes.

- H2O + AMP -> Phosphate + Adenosine in the cytosol. Adenosine 5'-monophosphate phosphohydrolase (EC 3.1.3.5), encoded by NZ_AP017367_1_789220_788393.
- H2O + Adenosine -> Adenine + D-Ribose in the cytosol. Adenosine ribohydrolase (EC 3.2.2.1), encoded by NZ_AP017367_1_1159264_1157768 or NZ_AP017367_1_2881711_2880740.
- H2O + Xanthosine <-> D-Ribose + XAN in the cytosol. Xanthosine ribohydrolase (EC 3.2.2.1), encoded by NZ_AP017367_1_1159264_1157768 or NZ_AP017367_1_2881711_2880740.
- H2O + Nebularine <-> D-Ribose + Purine in the cytosol. N-D-ribosylpurine ribohydrolase (EC 3.2.2.1), encoded by NZ_AP017367_1_1159264_1157768 or NZ_AP017367_1_2881711_2880740.
- H2O + Nebularine <-> Purine + beta-D-Ribofuranose in the cytosol. N-D-ribosylpurine ribohydrolase (EC 3.2.2.1), encoded by NZ_AP017367_1_1159264_1157768 or NZ_AP017367_1_2881711_2880740.
- H2O + Adenosine <-> Adenine + beta-D-Ribofuranose in the cytosol. Adenosine ribohydrolase (EC 3.2.2.1), encoded by NZ_AP017367_1_1159264_1157768 or NZ_AP017367_1_2881711_2880740.
- H2O + Guanosine <-> Guanine + beta-D-Ribofuranose in the cytosol. Guanosine ribohydrolase (EC 3.2.2.1), encoded by NZ_AP017367_1_1159264_1157768 or NZ_AP017367_1_2881711_2880740.
- H2O + Inosine <-> HYXN + beta-D-Ribofuranose in the cytosol. Inosine ribohydrolase (EC 3.2.2.1), encoded by NZ_AP017367_1_1159264_1157768.
- H2O + Xanthosine <-> XAN + beta-D-Ribofuranose in the cytosol. Xanthosine ribohydrolase (EC 3.2.2.1), encoded by NZ_AP017367_1_1159264_1157768 or NZ_AP017367_1_2881711_2880740.
- H2O + CMP -> Phosphate + Cytidine in the cytosol. Cytidine-5'-monophosphate phosphohydrolase (EC 3.1.3.5), encoded by NZ_AP017367_1_789220_788393.
- H2O + UMP -> Phosphate + Uridine in the cytosol. Uridine 5'-monophosphate phosphohydrolase (EC 3.1.3.5), encoded by NZ_AP017367_1_789220_788393.
- H2O + IMP -> Phosphate + Inosine in the cytosol. Inosine 5'-monophosphate phosphohydrolase (EC 3.1.3.5), encoded by NZ_AP017367_1_789220_788393.
- H2O + Inosine -> D-Ribose + HYXN in the cytosol. Inosine ribohydrolase (EC 3.2.2.1), encoded by NZ_AP017367_1_1159264_1157768.
- H2O + GMP -> Phosphate + Guanosine in the cytosol. Guanosine 5'-monophosphate phosphohydrolase (EC 3.1.3.5), encoded by NZ_AP017367_1_789220_788393.
- H2O + Guanosine -> D-Ribose + Guanine in the cytosol. Guanosine ribohydrolase (EC 3.2.2.1), encoded by NZ_AP017367_1_1159264_1157768 or NZ_AP017367_1_2881711_2880740.
- H2O + dTMP -> Phosphate + Thymidine in the cytosol. Thymidylate 5'-phosphohydrolase (EC 3.1.3.5), encoded by NZ_AP017367_1_789220_788393.
- H2O + dCMP -> Phosphate + Deoxycytidine in the cytosol. 2'-Deoxycytidine 5'-monophosphate phosphohydrolase (EC 3.1.3.5), encoded by NZ_AP017367_1_789220_788393.
- H2O + dGMP -> Phosphate + Deoxyguanosine in the cytosol. 2'-Deoxyguanosine 5'-monophosphate phosphohydrolase (EC 3.1.3.5), encoded by NZ_AP017367_1_789220_788393.
- H2O + dAMP -> Phosphate + Deoxyadenosine in the cytosol. 2'-Deoxyadenosine 5'-monophosphate phosphohydrolase (EC 3.1.3.5), encoded by NZ_AP017367_1_789220_788393.
- H2O + dUMP -> Phosphate + Deoxyuridine in the cytosol. 2'-Deoxyuridine 5'-monophosphate phosphohydrolase (EC 3.1.3.5), encoded by NZ_AP017367_1_789220_788393.
- H2O + Nicotinamide ribonucleotide -> Phosphate + N-Ribosylnicotinamide in the cytosol. Nicotinamide ribonucleotide phosphohydrolase (EC 3.1.3.5), encoded by NZ_AP017367_1_789220_788393.
- H2O + N-Ribosylnicotinamide -> H+ + D-Ribose + Nicotinamide in the cytosol. N-Ribosylnicotinamide ribohydrolase (EC 3.2.2.1), encoded by NZ_AP017367_1_1159264_1157768 or NZ_AP017367_1_2881711_2880740.
- H2O + N-Ribosylnicotinamide -> H+ + Nicotinamide + beta-D-Ribofuranose in the cytosol. N-ribosylnicotinamide ribohydrolase (EC 3.2.2.1), encoded by NZ_AP017367_1_1159264_1157768 or NZ_AP017367_1_2881711_2880740.
- H2O + XMP -> Phosphate + Xanthosine in the cytosol. Xanthosine 5'-phosphate phosphohydrolase (EC 3.1.3.5), encoded by NZ_AP017367_1_789220_788393.
- H2O + Nicotinate ribonucleotide -> Phosphate + Nicotinate D-ribonucleoside in the cytosol. Nicotinate D-ribonucleotide phosphohydrolase (EC 3.1.3.5), encoded by NZ_AP017367_1_789220_788393.
- H2O + 5'-Ribonucleotide -> Phosphate + H+ + Ribonucleoside in the cytosol. 5'-ribonucleotide phosphohydrolase (EC 3.1.3.5), encoded by NZ_AP017367_1_789220_788393.
- H2O + dIMP -> Phosphate + Deoxyinosine in the cytosol. 5'-nucleotidase (dIMP) (EC 3.1.3.5), encoded by NZ_AP017367_1_789220_788393.

Subsystem: adenosine nucleotides degradation I